Reactions with no subsystem in Achromobacter xylosoxidans (part 1 of 2)
Subsystem of KBase model GCF_001457475.1, a genome-scale metabolic model of Achromobacter xylosoxidans. It holds 254 reactions and 296 genes.

1. FACOAL160(ISO) (rxn05250_c0), EC 6.2.1.3
   ATP + CoA + fa6 -> PPi + AMP + fa6coa  (cytosol)
   Genes: AT699_RS24050 and AT699_RS28020 and AT699_RS04830 and AT699_RS21630 and AT699_RS14800 and AT699_RS08665 and AT699_RS11365 and AT699_RS21235 and AT699_RS18415 and AT699_RS04135 and AT699_RS26130 and AT699_RS23720 and AT699_RS23005 and AT699_RS04455 and AT699_RS16315 and AT699_RS29370 and AT699_RS11435 and AT699_RS23545 and AT699_RS00505 and AT699_RS20280

2. isohexadecanoyl-1-acylglycerol-3-phosphate O-acyltransferase (rxn10219_c0), EC 2.3.1.51
   fa6coa + 1-isohexadecanoyl-sn-glycerol 3-phosphate -> CoA + H+ + 1,2-diisohexadecanoyl-sn-glycerol 3-phosphate  (cytosol)
   Genes: AT699_RS04380 and AT699_RS03045

3. isohexadecanoyl-phosphatidate cytidylyltransferase (rxn10225_c0), EC 2.7.7.41
   CTP + 1,2-diisohexadecanoyl-sn-glycerol 3-phosphate <-> PPi + H+ + CDP-1,2-diisohexadecanoylglycerol  (cytosol)
   Genes: AT699_RS12335

4. isohexadecanoyl-CDPdiacylglycerol-serine O-phosphatidyltransferase (rxn10231_c0), EC 2.7.8.8
   L-Serine + CDP-1,2-diisohexadecanoylglycerol -> CMP + 2 H+ + Diisohexadecanoylphosphatidylserine  (cytosol)
   Genes: AT699_RS06340

5. isohexadecanoyl-phosphatidylserine decarboxylase (rxn10237_c0), EC 4.1.1.65
   2 H+ + Diisohexadecanoylphosphatidylserine <-> CO2 + Diisohexadecanoylphosphatidylethanolamine  (cytosol)
   Genes: AT699_RS13730

6. isohexadecanoyl-CDPdiacylglycerol:sn-glycerol-3-phosphate 3-phosphatidyltransferase (rxn10264_c0), EC 2.7.8.5
   Glycerol-3-phosphate + CDP-1,2-diisohexadecanoylglycerol <-> CMP + Diisohexadecanoylphosphatidylglycerophosphate  (cytosol)
   Genes: AT699_RS22870

7. isohexadecanoyl-Phosphatidylglycerophosphate phosphohydrolase (rxn10270_c0), EC 3.1.3.27
   H2O + Diisohexadecanoylphosphatidylglycerophosphate -> Phosphate + H+ + Diisohexadecanoylphosphatidylglycerol  (cytosol)
   Genes: AT699_RS26295 or AT699_RS06765

8. isohexadecanoyl-cardiolipin synthase (rxn10342_c0)
   2 Diisohexadecanoylphosphatidylglycerol <-> Glycerol + Isohexadecanoylcardiolipin (B. subtilis)  (cytosol)
   Genes: AT699_RS29995 and AT699_RS20900 and AT699_RS25355 and AT699_RS22485 and AT699_RS09105

9. stearoyl-cardiolipin synthase (rxn10336_c0)
   2 Phosphatidylglycerol dioctadecanoyl <-> Glycerol + Stearoylcardiolipin (B. subtilis)  (cytosol)
   Genes: AT699_RS29995 and AT699_RS20900 and AT699_RS25355 and AT699_RS22485 and AT699_RS09105

10. isoheptadecanoyl-cardiolipin synthase (rxn10337_c0)
   2 Diisoheptadecanoylphosphatidylglycerol <-> Glycerol + Isoheptadecanoylcardiolipin (B. subtilis)  (cytosol)
   Genes: AT699_RS29995 and AT699_RS20900 and AT699_RS25355 and AT699_RS22485 and AT699_RS09105

11. anteisoheptadecanoyl-cardiolipin synthase (rxn10338_c0)
   2 Dianteisoheptadecanoylphosphatidylglycerol <-> Glycerol + Anteisoheptadecanoylcardiolipin (B. subtilis)  (cytosol)
   Genes: AT699_RS29995 and AT699_RS20900 and AT699_RS25355 and AT699_RS22485 and AT699_RS09105

12. myristoyl-cardiolipin synthase (rxn10335_c0)
   2 Phosphatidylglycerol ditetradecanoyl <-> Glycerol + Myristoylcardiolipin (B. subtilis)  (cytosol)
   Genes: AT699_RS29995 and AT699_RS20900 and AT699_RS25355 and AT699_RS22485 and AT699_RS09105

13. isopentadecanoyl-cardiolipin synthase (rxn10340_c0)
   2 Diisopentadecanoylphosphatidylglycerol <-> Glycerol + Isopentadecanoylcardiolipin (B. subtilis)  (cytosol)
   Genes: AT699_RS29995 and AT699_RS20900 and AT699_RS25355 and AT699_RS22485 and AT699_RS09105

14. palmitoyl-cardiolipin synthase (rxn10334_c0)
   2 Phosphatidylglycerol dihexadecanoyl <-> Glycerol + Palmitoylcardiolipin (B. subtilis)  (cytosol)
   Genes: AT699_RS29995 and AT699_RS20900 and AT699_RS25355 and AT699_RS22485 and AT699_RS09105

15. isotetradecanoyl-cardiolipin synthase (rxn10339_c0)
   2 Diisotetradecanoylphosphatidylglycerol <-> Glycerol + Isotetradecanoylcardiolipin (B. subtilis)  (cytosol)
   Genes: AT699_RS29995 and AT699_RS20900 and AT699_RS25355 and AT699_RS22485 and AT699_RS09105

16. anteisopentadecanoyl-cardiolipin synthase (rxn10341_c0)
   2 Dianteisopentadecanoylphosphatidylglycerol <-> Glycerol + Anteisopentadecanoylcardiolipin (B. subtilis)  (cytosol)
   Genes: AT699_RS29995 and AT699_RS20900 and AT699_RS25355 and AT699_RS22485 and AT699_RS09105

17. GramNegativeBiomass auto biomass (bio1_biomass)
   35.5403 H2O + 40.1102 ATP + 0.00309647 NAD + 0.00309647 NADP + 0.00309647 CoA + 0.00309647 FAD + 0.00309647 Pyridoxal phosphate + 0.00309647 S-Adenosyl-L-methionine + 0.219088 L-Glutamate + 0.00309647 Heme + 0.00309647 Mn2+ + 0.50987 Glycine + 0.00309647 Zn2+ + 0.427934 L-Alanine + 0.135407 GTP + 0.285438 L-Lysine + 0.200831 L-Aspartate + 0.00309647 GSH + 0.00309647 Sulfate + 0.246697 L-Arginine + 0.0841036 CTP + 0.219088 L-Glutamine + 0.179456 L-Serine + 0.00309647 TPP + 0.00309647 Cu2+ + 0.127801 L-Methionine + 0.0908319 UTP + 0.00309647 Ca2+ + 0.0472019 L-Tryptophan + 0.154519 L-Phenylalanine + 0.120677 L-Tyrosine + 0.0761465 L-Cysteine + 0.00309647 Tetrahydrofolate + 0.00309647 Cl- + 0.375389 L-Leucine + 0.0104436 dATP + 0.00309647 Putrescine + 0.0792636 L-Histidine + 0.184355 L-Proline + 0.200831 L-Asparagine + 0.00309647 Co2+ + 0.352233 L-Valine + 0.211073 L-Threonine + 0.00309647 Calomide + 0.00309647 10-Formyltetrahydrofolate + 0.00309647 K+ + 0.00309647 Riboflavin + 0.021592 dGTP + 0.00309647 Mg + 0.00309647 Spermidine + 0.241799 L-Isoleucine + 0.00309647 5-Methyltetrahydrofolate + 0.021592 dCTP + 0.0104436 TTP + 0.00309647 Siroheme + 0.0250106 Bactoprenyl diphosphate + 0.00309647 Fe2+ + 0.00309647 fe3 + 0.00309647 ACP + 0.00309647 2-Demethylmenaquinone 8 + 0.0250106 core oligosaccharide lipid A + 0.00309647 Menaquinone 8 + 0.010648 phosphatidylethanolamine dioctadecanoyl + 0.010648 Phosphatidylglycerol dioctadecanoyl + 0.00309647 Ubiquinone-8 + 0.0250106 Peptidoglycan polymer (n subunits) + 0.010648 Diisoheptadecanoylphosphatidylethanolamine + 0.010648 Dianteisoheptadecanoylphosphatidylethanolamine + 0.010648 Diisoheptadecanoylphosphatidylglycerol + 0.010648 Dianteisoheptadecanoylphosphatidylglycerol + 0.010648 Stearoylcardiolipin (B. subtilis) + 0.010648 Isoheptadecanoylcardiolipin (B. subtilis) + 0.010648 Anteisoheptadecanoylcardiolipin (B. subtilis) + Protein biosynthesis + DNA replication + RNA transcription -> 40 ADP + 39.9969 Phosphate + 0.484589 PPi + 40 H+ + 0.00309647 Dimethylbenzimidazole + 0.00309647 Cobinamide + Biomass + 0.00309647 apo-ACP + 0.0250106 Peptidoglycan polymer (n-1 subunits)  (cytosol)

18. Teichoic acid (glucose substituted) export (rxn10195_c0), EC 3.6.3.40
   Prenol-45n teichoic acid-glucose substituted + Peptidoglycan polymer (n-1 subunits) <-> H+ + Undecaprenylphosphate + glycerol teichoic acid (n=45), linked, glucose substituted  (cytosol)
   Genes: AT699_RS29945

19. Teichoic acid (unsubstituted) export (rxn10194_c0), EC 3.6.3.40
   Prenol-45n teichoic acid + Peptidoglycan polymer (n-1 subunits) <-> H+ + Undecaprenylphosphate + glycerol teichoic acid (n=45), linked, unsubstituted  (cytosol)
   Genes: AT699_RS29945

20. Teichoic acid (D-alanine substituted) export (rxn10196_c0), EC 3.6.3.40
   Prenol-45n teichoic acid-alanine substituted + Peptidoglycan polymer (n-1 subunits) <-> H+ + Undecaprenylphosphate + glycerol teichoic acid (n=45), linked, D-ala substituted  (cytosol)
   Genes: AT699_RS29945

21. Peptidoglycan subunit synthesis (rxn10199_c0)
   Undecaprenyl-diphospho-N-acetylmuramoyl--N-acetylglucosamine-L-ala-D-glu-meso-2-6-diaminopimeloyl-D-ala-D-ala + Peptidoglycan polymer (n-1 subunits) <-> Bactoprenyl diphosphate + Peptidoglycan polymer (n subunits)  (cytosol)
   Genes: AT699_RS10545 and AT699_RS30160

22. isohexadecanoyl-Diacylglycerol kinase (rxn10258_c0), EC 2.7.1.107
   ATP + 1,2-Diisohexadecanoyl-sn-glycerol <-> ADP + 1,2-diisohexadecanoyl-sn-glycerol 3-phosphate  (cytosol)
   Genes: AT699_RS26275

23. isohexadecanoyl-glycerol-3-phosphate O-acyltransferase (rxn10210_c0), EC 2.3.1.15
   Glycerol-3-phosphate + fa6coa -> CoA + 1-isohexadecanoyl-sn-glycerol 3-phosphate  (cytosol)
   Genes: AT699_RS07180 and AT699_RS13010

24. 14-methyl-pentadecanoyl-ACP:[acyl-carrier-protein] transferase (rxn05456_c0), EC 2.3.1.0
   CoA + 2 H+ + 14-methyl-pentadecanoyl-ACP <-> fa6coa + ACP  (cytosol)
   Genes: AT699_RS20270 and AT699_RS07190

25. [Acyl-carrier-protein] acetyltransferase (rxn05457_c0)
   CoA + Myristoyl-ACP <-> Myristoyl-CoA + ACP  (cytosol)
   Genes: AT699_RS20270 and AT699_RS07190

26. myristoyl-glycerol-3-phosphate O-acyltransferase (rxn10203_c0), EC 2.3.1.15
   Glycerol-3-phosphate + Myristoyl-CoA -> CoA + 1-tetradecanoyl-sn-glycerol 3-phosphate  (cytosol)
   Genes: AT699_RS07180 and AT699_RS13010

27. myristoyl-1-acylglycerol-3-phosphate O-acyltransferase (rxn10212_c0), EC 2.3.1.51
   H+ + Myristoyl-CoA + 1-tetradecanoyl-sn-glycerol 3-phosphate -> CoA + 1,2-ditetradecanoyl-sn-glycerol 3-phosphate  (cytosol)
   Genes: AT699_RS04380 and AT699_RS03045

28. stearyl-ACP:[acyl-carrier-protein] transferase (rxn05459_c0), EC 2.3.1.3
   CoA + H+ + Octodecanoyl-ACP <-> strcoa + ACP  (cytosol)
   Genes: AT699_RS20270 and AT699_RS07190

29. stearoyl-1-acylglycerol-3-phosphate O-acyltransferase (rxn10213_c0), EC 2.3.1.51
   H+ + strcoa + 1-octadecanoyl-sn-glycerol 3-phosphate -> CoA + 1,2-dioctadecanoyl-sn-glycerol 3-phosphate  (cytosol)
   Genes: AT699_RS04380 and AT699_RS03045

30. 13-methyl-tetra-decanoyl-ACP:[acyl-carrier-protein] transferase (rxn05453_c0), EC 2.3.1.0
   CoA + 2 H+ + 13-methyl-tetra-decanoyl-ACP <-> fa3coa + ACP  (cytosol)
   Genes: AT699_RS20270 and AT699_RS07190

31. isopentadecanoyl-glycerol-3-phosphate O-acyltransferase (rxn10208_c0), EC 2.3.1.15
   Glycerol-3-phosphate + fa3coa -> CoA + 1-isopentadecanoyl-sn-glycerol 3-phosphate  (cytosol)
   Genes: AT699_RS07180 and AT699_RS13010

32. isopentadecanoyl-1-acylglycerol-3-phosphate O-acyltransferase (rxn10217_c0), EC 2.3.1.51
   fa3coa + 1-isopentadecanoyl-sn-glycerol 3-phosphate -> CoA + H+ + 1,2-diisopentadecanoyl-sn-glycerol 3-phosphate  (cytosol)
   Genes: AT699_RS04380 and AT699_RS03045

33. isopentadecanoyl-Diacylglycerol kinase (rxn10256_c0), EC 2.7.1.107
   ATP + 1,2-Diisopentadecanoyl-sn-glycerol <-> ADP + 1,2-diisopentadecanoyl-sn-glycerol 3-phosphate  (cytosol)
   Genes: AT699_RS26275

34. isopentadecanoyl-phosphatidate cytidylyltransferase (rxn10223_c0), EC 2.7.7.41
   CTP + 1,2-diisopentadecanoyl-sn-glycerol 3-phosphate <-> PPi + H+ + CDP-1,2-diisopentadecanoylglycerol  (cytosol)
   Genes: AT699_RS12335

35. isopentadecanoyl-CDPdiacylglycerol:sn-glycerol-3-phosphate 3-phosphatidyltransferase (rxn10262_c0), EC 2.7.8.5
   Glycerol-3-phosphate + CDP-1,2-diisopentadecanoylglycerol <-> CMP + Diisopentadecanoylphosphatidylglycerophosphate  (cytosol)
   Genes: AT699_RS22870

36. isopentadecanoyl-Phosphatidylglycerophosphate phosphohydrolase (rxn10268_c0), EC 3.1.3.27
   H2O + Diisopentadecanoylphosphatidylglycerophosphate -> Phosphate + H+ + Diisopentadecanoylphosphatidylglycerol  (cytosol)
   Genes: AT699_RS26295 or AT699_RS06765

37. isopentadecanoyl-CDPdiacylglycerol-serine O-phosphatidyltransferase (rxn10229_c0), EC 2.7.8.8
   L-Serine + CDP-1,2-diisopentadecanoylglycerol -> CMP + 2 H+ + Diisopentadecanoylphosphatidylserine  (cytosol)
   Genes: AT699_RS06340

38. isopentadecanoyl-phosphatidylserine decarboxylase (rxn10235_c0), EC 4.1.1.65
   2 H+ + Diisopentadecanoylphosphatidylserine <-> CO2 + Diisopentadecanoylphosphatidylethanolamine  (cytosol)
   Genes: AT699_RS13730

39. 2-methylbutanoyl-CoA:[acyl-carrier-protein] transferase (rxn05358_c0), EC 2.3.1.0
   2-Methylbutyryl-CoA + ACP <-> CoA + H+ + 2-methylbutyryl-ACP  (cytosol)
   Genes: AT699_RS20270 and AT699_RS07190

40. 4-methyl-3-oxo-hexanoyl-ACP:malonyl-[acyl-carrier-protein] C-acyltransferase (decarboxylating) (rxn05359_c0), EC 2.3.1.0
   Malonyl-acyl-carrierprotein- + 2-methylbutyryl-ACP -> CO2 + ACP + 4-methyl-3-oxo-hexanoyl-ACP  (cytosol)
   Genes: AT699_RS07205 and AT699_RS07185

41. 2-methylpropionyl-CoA:[acyl-carrier-protein] transferase (rxn05408_c0), EC 2.3.1.0
   Isobutyryl-CoA + ACP <-> CoA + H+ + isobutyryl-ACP  (cytosol)
   Genes: AT699_RS20270 and AT699_RS07190

42. 2-methylpropionyl-ACP:malonyl-[acyl-carrier-protein] C-acyltransferase (decarboxylating) (rxn05409_c0), EC 2.3.1.0
   Malonyl-acyl-carrierprotein- + isobutyryl-ACP -> CO2 + ACP + 4-methyl-3-oxo-pentanoyl-ACP  (cytosol)
   Genes: AT699_RS07185 and AT699_RS07205

43. 14-methyl-hexa-decanoyl-ACP:[acyl-carrier-protein] transferase (rxn05452_c0), EC 2.3.1.0
   CoA + 2 H+ + 14-methyl-hexa-decanoyl-ACP <-> fa12coa + ACP  (cytosol)
   Genes: AT699_RS20270 and AT699_RS07190

44. anteisoheptadecanoyl-1-acylglycerol-3-phosphate O-acyltransferase (rxn10215_c0), EC 2.3.1.51
   fa12coa + 1-anteisoheptadecanoyl-sn-glycerol 3-phosphate -> CoA + H+ + 1,2-dianteisoheptadecanoyl-sn-glycerol 3-phosphate  (cytosol)
   Genes: AT699_RS04380 and AT699_RS03045

45. anteisoheptadecanoyl-Diacylglycerol kinase (rxn10254_c0), EC 2.7.1.107
   ATP + 1,2-Dianteisoheptadecanoyl-sn-glycerol <-> ADP + 1,2-dianteisoheptadecanoyl-sn-glycerol 3-phosphate  (cytosol)
   Genes: AT699_RS26275

46. anteisoheptadecanoyl-phosphatidate cytidylyltransferase (rxn10221_c0), EC 2.7.7.41
   CTP + 1,2-dianteisoheptadecanoyl-sn-glycerol 3-phosphate <-> PPi + H+ + CDP-1,2-dianteisoheptadecanoylglycerol  (cytosol)
   Genes: AT699_RS12335

47. anteisoheptadecanoyl-CDPdiacylglycerol-serine O-phosphatidyltransferase (rxn10227_c0), EC 2.7.8.8
   L-Serine + CDP-1,2-dianteisoheptadecanoylglycerol -> CMP + 2 H+ + Dianteisoheptadecanoylphosphatidylserine  (cytosol)
   Genes: AT699_RS06340

48. anteisoheptadecanoyl-phosphatidylserine decarboxylase (rxn10233_c0), EC 4.1.1.65
   2 H+ + Dianteisoheptadecanoylphosphatidylserine <-> CO2 + Dianteisoheptadecanoylphosphatidylethanolamine  (cytosol)
   Genes: AT699_RS13730

49. anteisoheptadecanoyl-CDPdiacylglycerol:sn-glycerol-3-phosphate 3-phosphatidyltransferase (rxn10260_c0), EC 2.7.8.5
   Glycerol-3-phosphate + CDP-1,2-dianteisoheptadecanoylglycerol <-> CMP + Dianteisoheptadecanoylphosphatidylglycerophosphate  (cytosol)
   Genes: AT699_RS22870

50. anteisoheptadecanoyl-Phosphatidylglycerophosphate phosphohydrolase (rxn10266_c0), EC 3.1.3.27
   H2O + Dianteisoheptadecanoylphosphatidylglycerophosphate -> Phosphate + H+ + Dianteisoheptadecanoylphosphatidylglycerol  (cytosol)
   Genes: AT699_RS26295 or AT699_RS06765

51. anteisoheptadecanoyl-glycerol-3-phosphate O-acyltransferase (rxn10206_c0), EC 2.3.1.15
   Glycerol-3-phosphate + fa12coa -> CoA + 1-anteisoheptadecanoyl-sn-glycerol 3-phosphate  (cytosol)
   Genes: AT699_RS07180 and AT699_RS13010

52. 12-methyl-tetra-decanoyl-ACP:[acyl-carrier-protein] transferase (rxn05451_c0), EC 2.3.1.0
   CoA + 2 H+ + 12-methyl-tetra-decanoyl-ACP <-> fa4coa + ACP  (cytosol)
   Genes: AT699_RS20270 and AT699_RS07190

53. anteisopentadecanoyl-glycerol-3-phosphate O-acyltransferase (rxn10209_c0), EC 2.3.1.15
   Glycerol-3-phosphate + fa4coa -> CoA + 1-anteisopentadecanoyl-sn-glycerol 3-phosphate  (cytosol)
   Genes: AT699_RS07180 and AT699_RS13010

54. anteisopentadecanoyl-1-acylglycerol-3-phosphate O-acyltransferase (rxn10218_c0), EC 2.3.1.51
   fa4coa + 1-anteisopentadecanoyl-sn-glycerol 3-phosphate -> CoA + H+ + 1,2-dianteisopentadecanoyl-sn-glycerol 3-phosphate  (cytosol)
   Genes: AT699_RS04380 and AT699_RS03045

55. anteisopentadecanoyl-phosphatidate cytidylyltransferase (rxn10224_c0), EC 2.7.7.41
   CTP + 1,2-dianteisopentadecanoyl-sn-glycerol 3-phosphate <-> PPi + H+ + CDP-1,2-dianteisopentadecanoylglycerol  (cytosol)
   Genes: AT699_RS12335

56. anteisopentadecanoyl-CDPdiacylglycerol-serine O-phosphatidyltransferase (rxn10230_c0), EC 2.7.8.8
   L-Serine + CDP-1,2-dianteisopentadecanoylglycerol -> CMP + 2 H+ + Dianteisopentadecanoylphosphatidylserine  (cytosol)
   Genes: AT699_RS06340

57. anteisopentadecanoyl-phosphatidylserine decarboxylase (rxn10236_c0), EC 4.1.1.65
   2 H+ + Dianteisopentadecanoylphosphatidylserine <-> CO2 + Dianteisopentadecanoylphosphatidylethanolamine  (cytosol)
   Genes: AT699_RS13730

58. anteisopentadecanoyl-CDPdiacylglycerol:sn-glycerol-3-phosphate 3-phosphatidyltransferase (rxn10263_c0), EC 2.7.8.5
   Glycerol-3-phosphate + CDP-1,2-dianteisopentadecanoylglycerol <-> CMP + Dianteisopentadecanoylphosphatidylglycerophosphate  (cytosol)
   Genes: AT699_RS22870

59. anteisopentadecanoyl-Phosphatidylglycerophosphate phosphohydrolase (rxn10269_c0), EC 3.1.3.27
   H2O + Dianteisopentadecanoylphosphatidylglycerophosphate -> Phosphate + H+ + Dianteisopentadecanoylphosphatidylglycerol  (cytosol)
   Genes: AT699_RS26295 or AT699_RS06765

60. anteisopentadecanoyl-Diacylglycerol kinase (rxn10257_c0), EC 2.7.1.107
   ATP + 1,2-Dianteisopentadecanoyl-sn-glycerol <-> ADP + 1,2-dianteisopentadecanoyl-sn-glycerol 3-phosphate  (cytosol)
   Genes: AT699_RS26275

61. 12-methyl-tridecanoyl-ACP:[acyl-carrier-protein] transferase (rxn05455_c0), EC 2.3.1.0
   CoA + 2 H+ + 12-methyl-tridecanoyl-ACP <-> fa1coa + ACP  (cytosol)
   Genes: AT699_RS20270 and AT699_RS07190

62. isotetradecanoyl-1-acylglycerol-3-phosphate O-acyltransferase (rxn10216_c0), EC 2.3.1.51
   fa1coa + 1-isotetradecanoyl-sn-glycerol 3-phosphate -> CoA + H+ + 1,2-diisotetradecanoyl-sn-glycerol 3-phosphate  (cytosol)
   Genes: AT699_RS04380 and AT699_RS03045

63. isotetradecanoyl-phosphatidate cytidylyltransferase (rxn10222_c0), EC 2.7.7.41
   CTP + 1,2-diisotetradecanoyl-sn-glycerol 3-phosphate <-> PPi + H+ + CDP-1,2-diisotetradecanoylglycerol  (cytosol)
   Genes: AT699_RS12335

64. isotetradecanoyl-CDPdiacylglycerol-serine O-phosphatidyltransferase (rxn10228_c0), EC 2.7.8.8
   L-Serine + CDP-1,2-diisotetradecanoylglycerol -> CMP + 2 H+ + Diisotetradecanoylphosphatidylserine  (cytosol)
   Genes: AT699_RS06340

65. isotetradecanoyl-phosphatidylserine decarboxylase (rxn10234_c0), EC 4.1.1.65
   2 H+ + Diisotetradecanoylphosphatidylserine <-> CO2 + Diisotetradecanoylphosphatidylethanolamine  (cytosol)
   Genes: AT699_RS13730

66. isotetradecanoyl-CDPdiacylglycerol:sn-glycerol-3-phosphate 3-phosphatidyltransferase (rxn10261_c0), EC 2.7.8.5
   Glycerol-3-phosphate + CDP-1,2-diisotetradecanoylglycerol <-> CMP + Diisotetradecanoylphosphatidylglycerophosphate  (cytosol)
   Genes: AT699_RS22870

67. isotetradecanoyl-Phosphatidylglycerophosphate phosphohydrolase (rxn10267_c0), EC 3.1.3.27
   H2O + Diisotetradecanoylphosphatidylglycerophosphate -> Phosphate + H+ + Diisotetradecanoylphosphatidylglycerol  (cytosol)
   Genes: AT699_RS26295 or AT699_RS06765

68. isotetradecanoyl-Diacylglycerol kinase (rxn10255_c0), EC 2.7.1.107
   ATP + 1,2-Diisotetradecanoyl-sn-glycerol <-> ADP + 1,2-diisotetradecanoyl-sn-glycerol 3-phosphate  (cytosol)
   Genes: AT699_RS26275

69. isotetradecanoyl-glycerol-3-phosphate O-acyltransferase (rxn10207_c0), EC 2.3.1.15
   Glycerol-3-phosphate + fa1coa -> CoA + 1-isotetradecanoyl-sn-glycerol 3-phosphate  (cytosol)
   Genes: AT699_RS07180 and AT699_RS13010

70. 15-methyl-hexa-decanoyl-ACP:[acyl-carrier-protein] transferase (rxn05454_c0), EC 2.3.1.0
   CoA + 2 H+ + 15-methyl-hexa-decanoyl-ACP <-> fa11coa + ACP  (cytosol)
   Genes: AT699_RS20270 and AT699_RS07190

71. isoheptadecanoyl-glycerol-3-phosphate O-acyltransferase (rxn10205_c0), EC 2.3.1.15
   Glycerol-3-phosphate + fa11coa -> CoA + 1-isoheptadecanoyl-sn-glycerol 3-phosphate  (cytosol)
   Genes: AT699_RS07180 and AT699_RS13010

72. isoheptadecanoyl-1-acylglycerol-3-phosphate O-acyltransferase (rxn10214_c0), EC 2.3.1.51
   fa11coa + 1-isoheptadecanoyl-sn-glycerol 3-phosphate -> CoA + H+ + 1,2-diisoheptadecanoyl-sn-glycerol 3-phosphate  (cytosol)
   Genes: AT699_RS04380 and AT699_RS03045

73. isoheptadecanoyl-Diacylglycerol kinase (rxn10253_c0), EC 2.7.1.107
   ATP + 1,2-Diisoheptadecanoyl-sn-glycerol <-> ADP + 1,2-diisoheptadecanoyl-sn-glycerol 3-phosphate  (cytosol)
   Genes: AT699_RS26275

74. isoheptadecanoyl-phosphatidate cytidylyltransferase (rxn10220_c0), EC 2.7.7.41
   CTP + 1,2-diisoheptadecanoyl-sn-glycerol 3-phosphate <-> PPi + H+ + CDP-1,2-diisoheptadecanoylglycerol  (cytosol)
   Genes: AT699_RS12335

75. isoheptadecanoyl-CDPdiacylglycerol-serine O-phosphatidyltransferase (rxn10226_c0), EC 2.7.8.8
   L-Serine + CDP-1,2-diisoheptadecanoylglycerol -> CMP + 2 H+ + Diisoheptadecanoylphosphatidylserine  (cytosol)
   Genes: AT699_RS06340

76. isoheptadecanoyl-phosphatidylserine decarboxylase (rxn10232_c0), EC 4.1.1.65
   2 H+ + Diisoheptadecanoylphosphatidylserine <-> CO2 + Diisoheptadecanoylphosphatidylethanolamine  (cytosol)
   Genes: AT699_RS13730

77. isoheptadecanoyl-CDPdiacylglycerol:sn-glycerol-3-phosphate 3-phosphatidyltransferase (rxn10259_c0), EC 2.7.8.5
   Glycerol-3-phosphate + CDP-1,2-diisoheptadecanoylglycerol <-> CMP + Diisoheptadecanoylphosphatidylglycerophosphate  (cytosol)
   Genes: AT699_RS22870

78. isoheptadecanoyl-Phosphatidylglycerophosphate phosphohydrolase (rxn10265_c0), EC 3.1.3.27
   H2O + Diisoheptadecanoylphosphatidylglycerophosphate -> Phosphate + H+ + Diisoheptadecanoylphosphatidylglycerol  (cytosol)
   Genes: AT699_RS26295 or AT699_RS06765

79. 3-methylbutanoyl-CoA:[acyl-carrier-protein] transferase (rxn05383_c0), EC 2.3.1.0
   Isovaleryl-CoA + ACP <-> CoA + H+ + isovaleryl-ACP  (cytosol)
   Genes: AT699_RS20270 and AT699_RS07190

80. 3-methylbutanoyl-ACP:malonyl-[acyl-carrier-protein] C-acyltransferase (decarboxylating) (rxn05384_c0), EC 2.3.1.0
   Malonyl-acyl-carrierprotein- + isovaleryl-ACP -> CO2 + ACP + 5-methyl-3-oxo-hexanoyl-ACP  (cytosol)
   Genes: AT699_RS07205 and AT699_RS07185

81. 5-methyl-3-oxo-hexanoyl-ACP:NADP+ oxidoreductase (rxn05385_c0), EC 1.1.1.0
   NADPH + H+ + 5-methyl-3-oxo-hexanoyl-ACP <-> NADP + 5-methyl-3-hydroxy-hexanoyl-ACP  (cytosol)
   Genes: AT699_RS25325 and AT699_RS27920 and AT699_RS17855 and AT699_RS11590 and AT699_RS06570 and AT699_RS27950 and AT699_RS27740 and AT699_RS05820 and AT699_RS00520 and AT699_RS17780 and AT699_RS19565 and AT699_RS08725 and AT699_RS04090 and AT699_RS27860 and AT699_RS21210 and AT699_RS07195 and AT699_RS27955 and AT699_RS22095 and AT699_RS27775 and AT699_RS15660 and AT699_RS15585 and AT699_RS11380 and AT699_RS24925 and AT699_RS04810 and AT699_RS23715 and AT699_RS13850 and AT699_RS28030

82. 5-methyl-3-hydroxy-hexanoyl-ACP hydro-lyase (rxn05386_c0), EC 4.2.1.0
   5-methyl-3-hydroxy-hexanoyl-ACP -> H2O + 5-methyl-trans-hex-2-enoyl-ACP  (cytosol)

83. 5-methyl-trans-hex-2-enoyl-ACP:NADP+ oxidoreductase (A-specific) (rxn05387_c0), EC 1.3.1.0
   NADPH + H+ + 5-methyl-trans-hex-2-enoyl-ACP -> NADP + 5-methyl-hexanoyl-ACP  (cytosol)
   Genes: AT699_RS04260 and AT699_RS16520

84. 5-methyl-hexanoyl-ACP:malonyl-[acyl-carrier-protein] C-acyltransferase (decarboxylating) (rxn05388_c0), EC 2.3.1.0
   Malonyl-acyl-carrierprotein- + 5-methyl-hexanoyl-ACP -> CO2 + ACP + 7-methyl-3-oxo-octanoyl-ACP  (cytosol)
   Genes: AT699_RS07185 and AT699_RS07205

85. 7-methyl-3-oxo-octanoyl-ACP:NADP+ oxidoreductase (rxn05389_c0), EC 1.1.1.0
   NADPH + H+ + 7-methyl-3-oxo-octanoyl-ACP <-> NADP + 7-methyl-3-hydroxy-octanoyl-ACP  (cytosol)
   Genes: AT699_RS25325 and AT699_RS27920 and AT699_RS17855 and AT699_RS11590 and AT699_RS06570 and AT699_RS27950 and AT699_RS27740 and AT699_RS00520 and AT699_RS05820 and AT699_RS17780 and AT699_RS19565 and AT699_RS08725 and AT699_RS27860 and AT699_RS04090 and AT699_RS21210 and AT699_RS07195 and AT699_RS27955 and AT699_RS15585 and AT699_RS22095 and AT699_RS15660 and AT699_RS27775 and AT699_RS11380 and AT699_RS24925 and AT699_RS04810 and AT699_RS23715 and AT699_RS13850 and AT699_RS28030

86. 7-methyl-3-hydroxy-octanoyl-ACP hydro-lyase (rxn05390_c0), EC 4.2.1.0
   7-methyl-3-hydroxy-octanoyl-ACP -> H2O + 7-methyl-trans-oct-2-enoyl-ACP  (cytosol)

87. 7-methyl-trans-oct-2-enoyl-ACP:NAD+ oxidoreductase (A-specific) (rxn05440_c0), EC 1.3.1.0
   NADH + H+ + 7-methyl-trans-oct-2-enoyl-ACP -> NAD + 7-methyl-octanoyl-ACP  (cytosol)
   Genes: AT699_RS24465 and AT699_RS03550

88. 7-methyl-octanoyl-ACP:malonyl-[acyl-carrier-protein] C-acyltransferase (decarboxylating) (rxn05392_c0), EC 2.3.1.0
   Malonyl-acyl-carrierprotein- + 7-methyl-octanoyl-ACP -> CO2 + ACP + 9-methyl-3-oxo-decanoyl-ACP  (cytosol)
   Genes: AT699_RS07205 and AT699_RS07185

89. 9-methyl-3-oxo-decanoyl-ACP:NADP+ oxidoreductase (rxn05393_c0), EC 1.1.1.0
   NADPH + H+ + 9-methyl-3-oxo-decanoyl-ACP <-> NADP + 9-methyl-3-hydroxy-decanoyl-ACP  (cytosol)
   Genes: AT699_RS25325 and AT699_RS27920 and AT699_RS17855 and AT699_RS11590 and AT699_RS06570 and AT699_RS27950 and AT699_RS27740 and AT699_RS05820 and AT699_RS00520 and AT699_RS17780 and AT699_RS19565 and AT699_RS08725 and AT699_RS04090 and AT699_RS27860 and AT699_RS21210 and AT699_RS27955 and AT699_RS07195 and AT699_RS15585 and AT699_RS27775 and AT699_RS15660 and AT699_RS22095 and AT699_RS11380 and AT699_RS24925 and AT699_RS04810 and AT699_RS23715 and AT699_RS13850 and AT699_RS28030

90. 9-methyl-3-hydroxy-decanoyl-ACP hydro-lyase (rxn05394_c0), EC 4.2.1.0
   9-methyl-3-hydroxy-decanoyl-ACP -> H2O + 9-methyl-trans-dec-2-enoyl-ACP  (cytosol)

91. 9-methyl-trans-dec-2-enoyl-ACP:NAD+ oxidoreductase (A-specific) (rxn05441_c0), EC 1.3.1.0
   NADH + H+ + 9-methyl-trans-dec-2-enoyl-ACP -> NAD + 9-methyl-decanoyl-ACP  (cytosol)
   Genes: AT699_RS24465 and AT699_RS03550

92. 9-methyl-decanoyl-ACP:malonyl-[acyl-carrier-protein] C-acyltransferase (decarboxylating) (rxn05396_c0), EC 2.3.1.0
   Malonyl-acyl-carrierprotein- + 9-methyl-decanoyl-ACP -> CO2 + ACP + 11-methyl-3-oxo-dodecanoyl-ACP  (cytosol)
   Genes: AT699_RS07185 and AT699_RS07205

93. 11-methyl-3-oxo-dodecanoyl-ACP:NADP+ oxidoreductase (rxn05397_c0), EC 1.1.1.0
   NADPH + H+ + 11-methyl-3-oxo-dodecanoyl-ACP <-> NADP + 11-methyl-3-hydroxy-dodecanoyl-ACP  (cytosol)
   Genes: AT699_RS25325 and AT699_RS27920 and AT699_RS17855 and AT699_RS11590 and AT699_RS06570 and AT699_RS27950 and AT699_RS27740 and AT699_RS05820 and AT699_RS00520 and AT699_RS17780 and AT699_RS19565 and AT699_RS08725 and AT699_RS04090 and AT699_RS27860 and AT699_RS21210 and AT699_RS07195 and AT699_RS27955 and AT699_RS22095 and AT699_RS27775 and AT699_RS15660 and AT699_RS15585 and AT699_RS11380 and AT699_RS24925 and AT699_RS04810 and AT699_RS23715 and AT699_RS13850 and AT699_RS28030

94. 11-methyl-3-hydroxy-dodecanoyl-ACP hydro-lyase (rxn05398_c0), EC 4.2.1.0
   11-methyl-3-hydroxy-dodecanoyl-ACP -> H2O + 11-methyl-trans-dodec-2-enoyl-ACP  (cytosol)

95. 11-methyl-trans-dodec-2-enoyl-ACP:NAD+ oxidoreductase (A-specific) (rxn05442_c0), EC 1.3.1.0
   NADH + H+ + 11-methyl-trans-dodec-2-enoyl-ACP -> NAD + 11-methyl-dodecanoyl-ACP  (cytosol)
   Genes: AT699_RS24465 and AT699_RS03550

96. 11-methyl-dodecanoyl-ACP:malonyl-[acyl-carrier-protein] C-acyltransferase (decarboxylating) (rxn05400_c0), EC 2.3.1.0
   Malonyl-acyl-carrierprotein- + 11-methyl-dodecanoyl-ACP -> CO2 + ACP + 13-methyl-3-oxo-tetra-decanoyl-ACP  (cytosol)
   Genes: AT699_RS07205 and AT699_RS07185

97. 13-methyl-3-oxo-tetra-decanoyl-ACP:NADP+ oxidoreductase (rxn05401_c0), EC 1.1.1.0
   NADPH + H+ + 13-methyl-3-oxo-tetra-decanoyl-ACP <-> NADP + 13-methyl-3-hydroxy-tetra-decanoyl-ACP  (cytosol)
   Genes: AT699_RS25325 and AT699_RS27920 and AT699_RS17855 and AT699_RS11590 and AT699_RS06570 and AT699_RS27950 and AT699_RS27740 and AT699_RS00520 and AT699_RS05820 and AT699_RS17780 and AT699_RS19565 and AT699_RS08725 and AT699_RS27860 and AT699_RS04090 and AT699_RS21210 and AT699_RS27955 and AT699_RS07195 and AT699_RS22095 and AT699_RS27775 and AT699_RS15585 and AT699_RS15660 and AT699_RS11380 and AT699_RS24925 and AT699_RS04810 and AT699_RS23715 and AT699_RS13850 and AT699_RS28030

98. 13-methyl-3-hydroxy-tetra-decanoyl-ACP hydro-lyase (rxn05402_c0), EC 4.2.1.0
   13-methyl-3-hydroxy-tetra-decanoyl-ACP -> H2O + 13-methyl-trans-tetra-dec-2-enoyl-ACP  (cytosol)

99. 13-methyl-trans-tetra-dec-2-enoyl-ACP:NAD+ oxidoreductase (A-specific) (rxn05443_c0), EC 1.3.1.0
   NADH + H+ + 13-methyl-trans-tetra-dec-2-enoyl-ACP -> NAD + 13-methyl-tetra-decanoyl-ACP  (cytosol)
   Genes: AT699_RS24465 and AT699_RS03550

100. 13-methyl-tetra-decanoyl-ACP:malonyl-[acyl-carrier-protein] C-acyltransferase (decarboxylating) (rxn05404_c0), EC 2.3.1.0
   Malonyl-acyl-carrierprotein- + 13-methyl-tetra-decanoyl-ACP -> CO2 + ACP + 15-methyl-3-oxo-hexa-decanoyl-ACP  (cytosol)
   Genes: AT699_RS07185 and AT699_RS07205

101. 15-methyl-3-oxo-hexa-decanoyl-ACP:NADP+ oxidoreductase (rxn05405_c0), EC 1.1.1.0
   NADPH + H+ + 15-methyl-3-oxo-hexa-decanoyl-ACP <-> NADP + 15-methyl-3-hydroxy-hexa-decanoyl-ACP  (cytosol)
   Genes: AT699_RS25325 and AT699_RS27920 and AT699_RS17855 and AT699_RS11590 and AT699_RS06570 and AT699_RS27950 and AT699_RS27740 and AT699_RS00520 and AT699_RS05820 and AT699_RS17780 and AT699_RS19565 and AT699_RS08725 and AT699_RS27860 and AT699_RS04090 and AT699_RS21210 and AT699_RS07195 and AT699_RS27955 and AT699_RS15585 and AT699_RS22095 and AT699_RS15660 and AT699_RS27775 and AT699_RS11380 and AT699_RS24925 and AT699_RS04810 and AT699_RS23715 and AT699_RS13850 and AT699_RS28030

102. 15-methyl-3-hydroxy-hexa-decanoyl-ACP hydro-lyase (rxn05406_c0), EC 4.2.1.0
   15-methyl-3-hydroxy-hexa-decanoyl-ACP -> H2O + 15-methyl-trans-hexa-dec-2-enoyl-ACP  (cytosol)

103. 15-methyl-trans-hexa-dec-2-enoyl-ACP:NADP+ oxidoreductase (A-specific) (rxn05407_c0), EC 1.3.1.0
   NADPH + H+ + 15-methyl-trans-hexa-dec-2-enoyl-ACP -> NADP + 15-methyl-hexa-decanoyl-ACP  (cytosol)
   Genes: AT699_RS04260 and AT699_RS16520

104. 15-methyl-trans-hexa-dec-2-enoyl-ACP:NAD+ oxidoreductase (A-specific) (rxn05444_c0), EC 1.3.1.0
   NADH + H+ + 15-methyl-trans-hexa-dec-2-enoyl-ACP -> NAD + 15-methyl-hexa-decanoyl-ACP  (cytosol)
   Genes: AT699_RS24465 and AT699_RS03550

105. 13-methyl-trans-tetra-dec-2-enoyl-ACP:NADP+ oxidoreductase (A-specific) (rxn05403_c0), EC 1.3.1.0
   NADPH + H+ + 13-methyl-trans-tetra-dec-2-enoyl-ACP -> NADP + 13-methyl-tetra-decanoyl-ACP  (cytosol)
   Genes: AT699_RS04260 and AT699_RS16520

106. 11-methyl-trans-dodec-2-enoyl-ACP:NADP+ oxidoreductase (A-specific) (rxn05399_c0), EC 1.3.1.0
   NADPH + H+ + 11-methyl-trans-dodec-2-enoyl-ACP -> NADP + 11-methyl-dodecanoyl-ACP  (cytosol)
   Genes: AT699_RS16520 and AT699_RS04260

107. 9-methyl-trans-dec-2-enoyl-ACP:NADP+ oxidoreductase (A-specific) (rxn05395_c0), EC 1.3.1.0
   NADPH + H+ + 9-methyl-trans-dec-2-enoyl-ACP -> NADP + 9-methyl-decanoyl-ACP  (cytosol)
   Genes: AT699_RS04260 and AT699_RS16520

108. 7-methyl-trans-oct-2-enoyl-ACP:NADP+ oxidoreductase (A-specific) (rxn05391_c0), EC 1.3.1.0
   NADPH + H+ + 7-methyl-trans-oct-2-enoyl-ACP -> NADP + 7-methyl-octanoyl-ACP  (cytosol)
   Genes: AT699_RS04260 and AT699_RS16520

109. 5-methyl-trans-hex-2-enoyl-ACP:NAD+ oxidoreductase (A-specific) (rxn05439_c0), EC 1.3.1.0
   NADH + H+ + 5-methyl-trans-hex-2-enoyl-ACP -> NAD + 5-methyl-hexanoyl-ACP  (cytosol)
   Genes: AT699_RS24465 and AT699_RS03550

110. 4-methyl-3-oxo-pentanoyl-ACP:NADP+ oxidoreductase (rxn05410_c0), EC 1.1.1.0
   NADPH + H+ + 4-methyl-3-oxo-pentanoyl-ACP <-> NADP + 4-methyl-3-hydroxy-pentanoyl-ACP  (cytosol)
   Genes: AT699_RS25325 and AT699_RS27920 and AT699_RS17855 and AT699_RS11590 and AT699_RS06570 and AT699_RS27950 and AT699_RS27740 and AT699_RS05820 and AT699_RS00520 and AT699_RS17780 and AT699_RS19565 and AT699_RS08725 and AT699_RS04090 and AT699_RS27860 and AT699_RS21210 and AT699_RS07195 and AT699_RS27955 and AT699_RS22095 and AT699_RS15585 and AT699_RS27775 and AT699_RS15660 and AT699_RS11380 and AT699_RS24925 and AT699_RS04810 and AT699_RS23715 and AT699_RS13850 and AT699_RS28030

111. 4-methyl-3-oxo-hexanoyl-ACP:NADP+ oxidoreductase (rxn05360_c0), EC 1.1.1.0
   NADPH + H+ + 4-methyl-3-oxo-hexanoyl-ACP <-> NADP + 4-methyl-3-hydroxy-hexanoyl-ACP  (cytosol)
   Genes: AT699_RS25325 and AT699_RS27920 and AT699_RS17855 and AT699_RS11590 and AT699_RS06570 and AT699_RS27950 and AT699_RS27740 and AT699_RS00520 and AT699_RS05820 and AT699_RS17780 and AT699_RS19565 and AT699_RS08725 and AT699_RS27860 and AT699_RS04090 and AT699_RS21210 and AT699_RS07195 and AT699_RS27955 and AT699_RS15585 and AT699_RS22095 and AT699_RS15660 and AT699_RS27775 and AT699_RS11380 and AT699_RS24925 and AT699_RS04810 and AT699_RS23715 and AT699_RS13850 and AT699_RS28030

112. 4-methyl-3-hydroxy-hexanoyl-ACP hydro-lyase (rxn05361_c0), EC 4.2.1.0
   4-methyl-3-hydroxy-hexanoyl-ACP -> H2O + 4-methyl-trans-hex-2-enoyl-ACP  (cytosol)

113. 4-methyl-trans-hex-2-enoyl-ACP:NADP+ oxidoreductase (A-specific) (rxn05362_c0), EC 1.3.1.0
   NADPH + H+ + 4-methyl-trans-hex-2-enoyl-ACP -> NADP + 4-methyl-hexanoyl-ACP  (cytosol)
   Genes: AT699_RS16520 and AT699_RS04260

114. 4-methyl-hexanoyl-ACP:malonyl-[acyl-carrier-protein] C-acyltransferase (decarboxylating) (rxn05363_c0), EC 2.3.1.0
   Malonyl-acyl-carrierprotein- + 4-methyl-hexanoyl-ACP -> CO2 + ACP + 6-methyl-3-oxo-octanoyl-ACP  (cytosol)
   Genes: AT699_RS07205 and AT699_RS07185

115. 6-methyl-3-oxo-octanoyl-ACP:NADP+ oxidoreductase (rxn05364_c0), EC 1.1.1.0
   NADPH + H+ + 6-methyl-3-oxo-octanoyl-ACP <-> NADP + 6-methyl-3-hydroxy-octanoyl-ACP  (cytosol)
   Genes: AT699_RS25325 and AT699_RS27920 and AT699_RS17855 and AT699_RS11590 and AT699_RS06570 and AT699_RS27950 and AT699_RS27740 and AT699_RS00520 and AT699_RS05820 and AT699_RS17780 and AT699_RS19565 and AT699_RS08725 and AT699_RS27860 and AT699_RS04090 and AT699_RS21210 and AT699_RS27955 and AT699_RS07195 and AT699_RS22095 and AT699_RS27775 and AT699_RS15585 and AT699_RS15660 and AT699_RS11380 and AT699_RS24925 and AT699_RS04810 and AT699_RS23715 and AT699_RS13850 and AT699_RS28030

116. 6-methyl-3-hydroxy-octanoyl-ACP hydro-lyase (rxn05365_c0), EC 4.2.1.0
   6-methyl-3-hydroxy-octanoyl-ACP -> H2O + 6-methyl-trans-oct-2-enoyl-ACP  (cytosol)

117. 6-methyl-trans-oct-2-enoyl-ACP:NAD+ oxidoreductase (A-specific) (rxn05434_c0), EC 1.3.1.0
   NADH + H+ + 6-methyl-trans-oct-2-enoyl-ACP -> NAD + 6-methyl-octanoyl-ACP  (cytosol)
   Genes: AT699_RS24465 and AT699_RS03550

118. 6-methyl-octanoyl-ACP:malonyl-[acyl-carrier-protein] C-acyltransferase (decarboxylating) (rxn05367_c0), EC 2.3.1.0
   Malonyl-acyl-carrierprotein- + 6-methyl-octanoyl-ACP -> CO2 + ACP + 8-methyl-3-oxo-decanoyl-ACP  (cytosol)
   Genes: AT699_RS07205 and AT699_RS07185

119. 8-methyl-3-oxo-decanoyl-ACP:NADP+ oxidoreductase (rxn05368_c0), EC 1.1.1.0
   NADPH + H+ + 8-methyl-3-oxo-decanoyl-ACP <-> NADP + 8-methyl-3-hydroxy-decanoyl-ACP  (cytosol)
   Genes: AT699_RS25325 and AT699_RS27920 and AT699_RS17855 and AT699_RS11590 and AT699_RS06570 and AT699_RS27950 and AT699_RS27740 and AT699_RS05820 and AT699_RS00520 and AT699_RS17780 and AT699_RS19565 and AT699_RS08725 and AT699_RS04090 and AT699_RS27860 and AT699_RS21210 and AT699_RS27955 and AT699_RS07195 and AT699_RS15585 and AT699_RS27775 and AT699_RS15660 and AT699_RS22095 and AT699_RS11380 and AT699_RS24925 and AT699_RS04810 and AT699_RS23715 and AT699_RS13850 and AT699_RS28030

120. 8-methyl-3-hydroxy-decanoyl-ACP hydro-lyase (rxn05369_c0), EC 4.2.1.0
   8-methyl-3-hydroxy-decanoyl-ACP -> H2O + 8-methyl-trans-dec-2-enoyl-ACP  (cytosol)

121. 8-methyl-trans-dec-2-enoyl-ACP:NAD+ oxidoreductase (A-specific) (rxn05435_c0), EC 1.3.1.0
   NADH + H+ + 8-methyl-trans-dec-2-enoyl-ACP -> NAD + 8-methyl-decanoyl-ACP  (cytosol)
   Genes: AT699_RS24465 and AT699_RS03550

122. 8-methyl-decanoyl-ACP:malonyl-[acyl-carrier-protein] C-acyltransferase (decarboxylating) (rxn05371_c0), EC 2.3.1.0
   Malonyl-acyl-carrierprotein- + 8-methyl-decanoyl-ACP -> CO2 + ACP + 10-methyl-3-oxo-dodecanoyl-ACP  (cytosol)
   Genes: AT699_RS07205 and AT699_RS07185

123. 10-methyl-3-oxo-dodecanoyl-ACP:NADP+ oxidoreductase (rxn05372_c0), EC 1.1.1.0
   NADPH + H+ + 10-methyl-3-oxo-dodecanoyl-ACP <-> NADP + 10-methyl-3-hydroxy-dodecanoyl-ACP  (cytosol)
   Genes: AT699_RS25325 and AT699_RS27920 and AT699_RS17855 and AT699_RS11590 and AT699_RS06570 and AT699_RS27950 and AT699_RS27740 and AT699_RS00520 and AT699_RS05820 and AT699_RS17780 and AT699_RS19565 and AT699_RS08725 and AT699_RS27860 and AT699_RS04090 and AT699_RS21210 and AT699_RS07195 and AT699_RS27955 and AT699_RS15585 and AT699_RS22095 and AT699_RS15660 and AT699_RS27775 and AT699_RS11380 and AT699_RS24925 and AT699_RS04810 and AT699_RS23715 and AT699_RS13850 and AT699_RS28030

124. 10-methyl-3-hydroxy-dodecanoyl-ACP hydro-lyase (rxn05373_c0), EC 4.2.1.0
   10-methyl-3-hydroxy-dodecanoyl-ACP -> H2O + 10-methyl-trans-dodec-2-enoyl-ACP  (cytosol)

125. 10-methyl-trans-dodec-2-enoyl-ACP:NADP+ oxidoreductase (A-specific) (rxn05374_c0), EC 1.3.1.0
   NADPH + H+ + 10-methyl-trans-dodec-2-enoyl-ACP -> NADP + 10-methyl-dodecanoyl-ACP  (cytosol)
   Genes: AT699_RS16520 and AT699_RS04260

126. 10-methyl-dodecanoyl-ACP:malonyl-[acyl-carrier-protein] C-acyltransferase (decarboxylating) (rxn05375_c0), EC 2.3.1.0
   Malonyl-acyl-carrierprotein- + 10-methyl-dodecanoyl-ACP -> CO2 + ACP + 12-methyl-3-oxo-tetra-decanoyl-ACP  (cytosol)
   Genes: AT699_RS07205 and AT699_RS07185

127. 12-methyl-3-oxo-tetra-decanoyl-ACP:NADP+ oxidoreductase (rxn05376_c0), EC 1.1.1.0
   NADPH + H+ + 12-methyl-3-oxo-tetra-decanoyl-ACP <-> NADP + 12-methyl-3-hydroxy-tetra-decanoyl-ACP  (cytosol)
   Genes: AT699_RS25325 and AT699_RS27920 and AT699_RS17855 and AT699_RS11590 and AT699_RS06570 and AT699_RS27950 and AT699_RS27740 and AT699_RS05820 and AT699_RS00520 and AT699_RS17780 and AT699_RS19565 and AT699_RS08725 and AT699_RS04090 and AT699_RS27860 and AT699_RS21210 and AT699_RS27955 and AT699_RS07195 and AT699_RS15585 and AT699_RS27775 and AT699_RS15660 and AT699_RS22095 and AT699_RS11380 and AT699_RS24925 and AT699_RS04810 and AT699_RS23715 and AT699_RS13850 and AT699_RS28030